Pathway: Exopolysaccharide biosynthesis - Streptococcus pneumoniae 70585 (serotype 5)
KEGG pathway snm00543
Organism: Streptococcus pneumoniae 70585 (serotype 5) (Prokaryotes > Bacteria > Bacilli > Streptococcus)
Projected from a reference pathway through KEGG orthologs, so not all of it need apply to this organism.
Class: Metabolism > Glycan biosynthesis and metabolism

Extracellular polysaccharides or exopolysaccharides (EPS) are diverse macromolecules synthesized by microorganisms and secreted into the surrounding environment. Major parts of biofilms for bacterial communities are formed by exopolysaccharides, such as colonic acid, alginate, Psl polysaccharide, poly-N-acetyl-glucosamine and vibrio polysaccharide. Other examples of EPSs include amylovoran and stewartan in plant-pathogenic bacteria, as well as industrially used xanthan.

Genes
* cysE (SP70585_0653): serine O-acetyltransferase [K00640; EC 2.3.1.30]
